D-Alanine metabolism in Arcobacter sp. L
Subsystem of Path2Models BMID000000140686, a genome-scale metabolic model of Arcobacter sp. L. It holds 2 reactions and 3 genes.
The model assigns no subsystems; reactions are grouped by the KEGG pathway of their KEGG reaction, so a group may be only a fragment of its pathway. Arrows are two-way because the pipeline did not curate directions.

reaction | equation | compartment | EC | gene rule | PMID
MNXR614_i: D-alanine:D-alanine ligase (ADP-forming) | H(+) + D-alanyl-D-alanine + ADP + phosphate ⇌ 2 D-alanine zwitterion + ATP | intracellular | 6.3.2.4 | ABLL_0965 or ABLL_1208 | -
MNXR626_i: alanine racemase | D-alanine zwitterion ⇌ L-alanine zwitterion | intracellular | 5.1.1.1 | ABLL_1007 | -

Genes: ABLL_0965, ABLL_1208, ABLL_1007